Lysine metabolism in Saccharomyces cerevisiae S288C
Subsystem of The Consensus Genome-Scale Metabolic Model of Yeast (SysBioChalmers/yeast-GEM), a genome-scale metabolic model of Saccharomyces cerevisiae S288C. It holds 9 reactions and 11 genes.

1. 2-aminoadipate transaminase, EC 2.6.1.39, 2.6.1.57, 2.6.1.7
   2-oxoadipic acid + L-glutamate <-> 2-oxoglutarate + L-2-aminoadipate  (cytoplasm)
   Genes: YER152C or ARO8 or BNA3
   Evidence: PMID 10714900, 19342587
   KEGG R01939; MetaNetX MNXR95160

2. L-aminoadipate-semialdehyde dehydrogenase (NADPH), EC 1.2.1.31, 1.2.1.95, 2.7.8.7
   ATP + H+ + L-2-aminoadipate + NADPH -> AMP + diphosphate + L-allysine + NADP(+)  (cytoplasm)
   Genes: LYS2 and LYS5
   Evidence: PMID 3928261
   MetaNetX MNXR95156

3. saccharopine dehydrogenase (NADP, L-glutamate forming), EC 1.5.1.10
   H+ + L-allysine + L-glutamate + NADPH -> H2O + L-saccharopine + NADP(+)  (cytoplasm)
   Genes: LYS9
   Evidence: PMID 3123231
   KEGG R02315; MetaNetX MNXR104236

4. saccharopine dehydrogenase (NAD, L-lysine forming), EC 1.5.1.7
   H2O + L-saccharopine + NAD -> 2-oxoglutarate + H+ + L-lysine + NADH  (cytoplasm)
   Genes: LYS1
   Evidence: PMID 3928261
   KEGG R00715; MetaNetX MNXR104237

5. 2-methylcitrate dehydratase, EC 4.2.1.36
   homocitrate <-> but-1-ene-1,2,4-tricarboxylic acid + H2O  (mitochondrion)
   Genes: LYS4
   Evidence: PMID 5908136
   KEGG R03444; MetaNetX MNXR141287
   Note: MetaNetX ID curated (PR #220)

6. homoacontinate hydratase, EC 4.2.1.36
   but-1-ene-1,2,4-tricarboxylic acid + H2O <-> homoisocitrate  (mitochondrion)
   Genes: ACO2 or LYS4
   Evidence: PMID 2507177
   KEGG R04371; MetaNetX MNXR100552

7. homoisocitrate dehydrogenase, EC 1.1.1.87
   homoisocitrate + NAD -> 2-oxoadipic acid + carbon dioxide + NADH  (mitochondrion)
   Genes: LYS12
   Evidence: PMID 10714900
   KEGG R01934; MetaNetX MNXR107239
   Note: model.S(606,430) curated (PR #222)

8. Cytochrome c lysine N-methyltransferase 1 (EC 2.1.1.59)
   S-adenosyl-L-methionine + [cytochrome c]-L-lysine <-> H+ + S-adenosyl-L-homocysteine + [cytochrome c]-N6-methyl-L-lysine  (cytoplasm)
   Genes: CTM1
   KEGG R03875; MetaNetX MNXR108494
   Note: added after new annotation (PR #142)

9. citrate hydroxymutase, EC 4.2.1.-
   citrate <-> isocitrate  (mitochondrion)
   Genes: ACO2
   KEGG R01324; MetaNetX MNXR95384
   Note: added after new annotation (PR #142)

Genes: YER152C, ARO8, BNA3, LYS4, ACO2, LYS12, LYS2, LYS5, LYS1, LYS9, CTM1